One subsystem of iEZ481_Glucose-MOPS (JuBiotech/Supplement_to_Heinzel_et_al._MaxEnt_2024), a genome-scale metabolic model of an organism or community that the file does not name: 20 reactions and 20 genes.

1. accDA
   atp + accoa + hco3 → 2 h + adp + pi + malcoa  (cytoplasm)
   Genes: accDA

2. fas-IB_1
   h + malcoa + ACP ⇌ coa + malACP  (cytoplasm)
   Genes: fas-IB_1

3. Beta-ketoacyl-ACP synthase, EC 2.3.1.-, 2.3.1.179, 2.3.1.180
   acACP + malACP → h + co2 + ACP + actACP  (cytoplasm)
   Genes: KAS14

4. fas-IA_1
   h + accoa + ACP → coa + acACP  (cytoplasm)
   Genes: fas-IA_1

5. FASC140
   17 h + 12 nadph + 5 malACP + actACP → 6 h2o + 12 nadp + 5 co2 + 5 ACP + C140ACP  (cytoplasm)
   Genes: FASC140

6. pacs
   glyc3p + 0.004 C140ACP + 0.438 C160ACP + 0.01 C180ACP + 0.004 C161ACP + 0.544 C181ACP → ACP + AGL3P  (cytoplasm)
   Genes: Phospholipid-step

7. plsC
   0.004 C140ACP + 0.438 C160ACP + 0.01 C180ACP + 0.004 C161ACP + 0.544 C181ACP + AGL3P → ACP + pa-EC  (cytoplasm)
   Genes: plsC

8. cdsA
   h + pa-EC + ctp ⇌ cdpdag-EC + ppi  (cytoplasm)
   Genes: cdsA

9. pgsA2
   glyc3p + cdpdag-EC ⇌ cmp + pgp-EC  (cytoplasm)
   Genes: pgsA2

10. r2_7_8_a
   h2o + pgp-EC → pi + pg-EC  (cytoplasm)
   Genes: r2_7_8_a

11. cdsB
   cdpdag-EC + ser-L ⇌ cmp + ps-EC  (cytoplasm)
   Genes: cdsB

12. r2_7_8_b
   cdpdag-EC → PIT  (cytoplasm)
   Genes: r2_7_8_b

13. r2_7_8_c
   PIT → PIM  (cytoplasm)
   Genes: r2_7_8_c

14. FASC150
   18.5 h + 13 nadph + 5.5 malACP + actACP → 6.5 h2o + 13 nadp + 5.5 co2 + 5.5 ACP + C150ACP  (cytoplasm)
   Genes: FASC150

15. FASC160
   20 h + 14 nadph + 6 malACP + actACP → 7 h2o + 14 nadp + 6 co2 + 6 ACP + C160ACP  (cytoplasm)
   Genes: FASC160

16. FASC180
   23 h + 16 nadph + 7 malACP + actACP → 8 h2o + 16 nadp + 7 co2 + 7 ACP + C180ACP  (cytoplasm)
   Genes: FASC180

17. FASC161
   19 h + 13 nadph + 6 malACP + actACP → 7 h2o + 13 nadp + 6 co2 + 6 ACP + C161ACP  (cytoplasm)
   Genes: FASC161

18. FASC181
   22 h + 15 nadph + 7 malACP + actACP → 8 h2o + 15 nadp + 7 co2 + 7 ACP + C181ACP  (cytoplasm)
   Genes: FASC181

19. ddl
   atp + 2 ala-D ⇌ 3 h + adp + pi + ALAALA  (cytoplasm)
   Genes: ddl

20. murI
   glu-D ⇌ glu-L  (cytoplasm)
   Genes: murI

Subsystem: Membrane Lipid Metabolism